Cardiolipin Biosynthesis CL(15:0/18:2(9Z,11Z)/25:0/25:0) (SMP0221974)

Organism: Homo sapiens
Category: Metabolite Pathway / Metabolic

Reactions among these elements:
1. Dihydroxyacetone phosphate + NADH => Glycerol 3-phosphate + NAD; catalyst: Glycerol-3-phosphate dehydrogenase [NAD(+)], cytoplasmic (GPD1)
2. CDP-DG(15:0/15:0) + Glycerol 3-phosphate => PGP(15:0/15:0) + Cytidine monophosphate; catalyst: CDP-diacylglycerol--glycerol-3-phosphate 3-phosphatidyltransferase, mitochondrial

Proteins:
Glycerol-3-phosphate dehydrogenase [NAD(+)], cytoplasmic (GPD1, P21695); 1-Acyl-sn-glycerol-3-phosphate acyltransferase epsilon (AGPAT5, Q9NUQ2); Phosphatidate cytidylyltransferase 2 (CDS2, O95674); CDP-diacylglycerol--glycerol-3-phosphate 3-phosphatidyltransferase, mitochondrial (PGS1, Q32NB8); Phosphatidylglycerophosphatase and protein-tyrosine phosphatase 1 (PTPMT1, Q8WUK0); Cardiolipin synthase (CRLS1, Q9UJA2); Glycerol-3-phosphate acyltransferase

Genes in the diagram:
GPAM

Metabolites:
CDP-DG(15:0/15:0); Coenzyme A; Cytidine monophosphate; Cytidine triphosphate; Dihydroxyacetone phosphate; Glycerol 3-phosphate; Hydrogen Ion; LysoPA(15:0/0:0); NAD; NADH; Oleoyl-CoA; PA(15:0/15:0); PG(16:0/16:0); PGP(15:0/15:0); Phosphate; Pyrophosphate; Tetradecanoyl-CoA ; Water

Description:
Cardiolipin (CL) is an important component of the inner mitochondrial membrane where it constitutes about 20% of the total lipid composition. It is essential for the optimal function of numerous enzymes that are involved in mitochondrial energy metabolism (Wikipedia). Cardiolipin biosynthesis occurs mainly in the mitochondria, but there also exists an alternative synthesis route for CDP-diacylglycerol that takes place in the endoplasmic reticulum. This second route may supplement this pathway. All membrane-localized enzymes are coloured dark green in the image. First, dihydroxyacetone phosphate (or glycerone phosphate) from glycolysis is used by the cytosolic enzyme glycerol-3-phosphate dehydrogenase [NAD(+)] to synthesize sn-glycerol 3-phosphate. Second, the mitochondrial outer membrane enzyme glycerol-3-phosphate acyltransferase esterifies an acyl-group to the sn-1 position of sn-glycerol 3-phosphate to form 1-acyl-sn-glycerol 3-phosphate (lysophosphatidic acid or LPA). Third, the enzyme 1-acyl-sn-glycerol-3-phosphate acyltransferase converts LPA into phosphatidic acid (PA or 1,2-diacyl-sn-glycerol 3-phosphate) by esterifying an acyl-group to the sn-2 position of the glycerol backbone. PA is then transferred to the inner mitochondrial membrane to continue cardiolipin synthesis. Fourth, magnesium-dependent phosphatidate cytidylyltransferase catalyzes the conversion of PA into CDP-diacylglycerol. Fifth, CDP-diacylglycerol--glycerol-3-phosphate 3-phosphatidyltransferase synthesizes phosphatidylglycerophosphate (PGP). Sixth, phosphatidylglycerophosphatase and protein-tyrosine phosphatase dephosphorylates PGP to form phosphatidylglycerol (PG). Last, cardiolipin synthase catalyzes the synthesis of cardiolipin by transferring a phosphatidyl group from a second CDP-diacylglycerol to PG. It requires a divalent metal cation cofactor.

References:
PMID 16678169, PMID 21173190, PMID 22409430, PMID 18238778, PMID 16460752, PMID 24549054, PMID 7772607, PMID 14702039, PMID 17974005